Toluene degradation in an organism or community that the file does not name
Subsystem of 1496.2544.PATRIC.KEGGprot.bhi (csbl/cdifficile_diet_interactions), a genome-scale metabolic model of an organism or community that the file does not name. It holds 7 reactions and 4 genes.
The model file names no subsystems; reactions are grouped by the subsystem or pathway that their identifiers have in BiGG, VMH, KEGG or MetaCyc, so a group may be only a fragment of its pathway.
Identifiers like pdx:Psed_0821 are KEGG genes, often of other species, which seem to stand in for this genome's matching genes.

1. 4-Methylmuconolactone lyase (decyclizing), EC 5.5.1.1, 5.5.1.7
   4-Methylmuconolactone => H+ + 3-Methyl-cis,cis-muconate  (cytosol)
   Genes: pdx:Psed_0821

2. muconate cycloisomerase, EC 5.5.1.1
   3-Methyl-cis,cis-muconate + H+ <=> 3-Methylmuconolactone  (cytosol)
   Genes: pdx:Psed_0821

3. Dienelactone Hydrolase, EC 3.1.1.45
   2-Chloro-5-methyl-cis-dienelactone + H2O <=> 2-Chloro-5-methylmaleylacetate + H+  (cytosol)
   Genes: pla:Plav_2252 or mgy:MGMSRv2__3679

4. Dienelactone Hydrolase, EC 3.1.1.45
   3-Chloro-2-methylmaleylacetate + H+ => 3-Chloro-2-methyldienelactone + H2O  (cytosol)
   Genes: pla:Plav_2252 or mgy:MGMSRv2__3679

5. Toluene,NADPH:oxogen oxidoreductase (2-hydroxylating), EC 1.14.13.7
   Toluol + NADPH + O2 + H+ => o-Cresol + H2O + NADP  (cytosol)
   Genes: marj:MARI_05380

6. o-Cresol,NADPH:oxogen oxidoreductase (2-hydroxylating), EC 1.14.13.7
   NADPH + O2 + H+ + o-Cresol => 3-Methylcatechol + H2O + NADP  (cytosol)
   Genes: marj:MARI_05380

7. 4-Hydroxybenzaldehyde:NADP+ oxidoreductase, EC 1.2.1.7
   p-Hydroxybenzaldehyde + H2O + NADP <=> NADPH + 2 H+ + 4-Hydroxybenzoate  (cytosol)